iJN1463_naringenin_corrected (SBGlab/introduccion_a_FLYCOP): Selenoamino acid metabolism
Organism: Pseudomonas putida KT2440
4 reactions and 4 genes.
The model file names no subsystems; reactions are grouped by the subsystem or pathway that their identifiers have in BiGG, VMH, KEGG or MetaCyc, so a group may be only a fragment of its pathway.

1. Selenate adenylyltransferase, EC 2.7.7.4
   ATP + H+ + Selenate -> Adenylylselenate + Diphosphate  (cytosol)
   Genes: PP_1303 and PP_1304

2. Adenylyl-selenate kinase, EC 2.7.1.25
   Adenylylselenate + ATP -> 3'-Phosphoadenylylselenate + ADP + H+  (cytosol)
   Genes: PP_1303 and PP_1304

3. Selenomethionine adenosyltransferase, EC 2.5.1.6
   ATP + H2O + Selenomethionine -> Phosphate + Diphosphate + Se-Adenosylselenomethionine  (cytosol)
   Genes: PP_4967

4. Selenophosphate synthase, EC 2.7.9.3
   ATP + H2O + Selenide -> AMP + Phosphate + Selenophosphate  (cytosol)
   Genes: PP_0823

Genes: PP_1303, PP_1304, PP_4967, PP_0823